One carbon pool by folate in Thermomonospora curvata DSM 43183
Subsystem of KBase model GCF_000024385.1, a genome-scale metabolic model of Thermomonospora curvata DSM 43183. It holds 7 reactions and 5 genes.
The model file names no subsystems; reactions are grouped by the subsystem or pathway that their identifiers have in BiGG, VMH, KEGG or MetaCyc, so a group may be only a fragment of its pathway.

1. 5-methyltetrahydrofolate:NADP+ oxidoreductase, EC 1.5.1.20
   NADP + 5-Methyltetrahydrofolate <=> NADPH + H+ + 5-10-Methylenetetrahydrofolate  (cytosol)
   Genes: TCUR_RS14925

2. 5,10-methylenetetrahydrofolate:NADP+ oxidoreductase, EC 1.5.1.5
   NADP + 5-10-Methylenetetrahydrofolate <=> NADPH + 5-10-Methenyltetrahydrofolate  (cytosol)
   Genes: TCUR_RS20685

3. 5,10-Methenyltetrahydrofolate 5-hydrolase(decyclizing), EC 3.5.4.9
   H2O + 5-10-Methenyltetrahydrofolate <=> H+ + 10-Formyltetrahydrofolate  (cytosol)
   Genes: TCUR_RS20685

4. 5-methyltetrahydrofolate:NAD+ oxidoreductase, EC 1.5.1.20
   NAD + 5-Methyltetrahydrofolate <=> NADH + H+ + 5-10-Methylenetetrahydrofolate  (cytosol)
   Genes: TCUR_RS14925

5. 5-Formyltetrahydrofolate cyclo-ligase (ADP-forming), EC 6.3.3.2
   ATP + 5-Formyltetrahydrofolate => ADP + Phosphate + 5-10-Methenyltetrahydrofolate  (cytosol)
   Genes: TCUR_RS04470

6. 5,6,7,8-Tetrahydrofolate:NADP+ oxidoreductase, EC 1.5.1.3
   NADP + Tetrahydrofolate <=> NADPH + H+ + Dihydrofolate  (cytosol)
   Genes: TCUR_RS23465 and TCUR_RS19600

7. Dihydrofolate:NADP+ oxidoreductase, EC 1.5.1.3
   NADP + Dihydrofolate <=> NADPH + H+ + Folate  (cytosol)
   Genes: TCUR_RS23465 and TCUR_RS19600